One subsystem of Psimiae_withATPM (gestrellaa/p_simiae_modeling), a genome-scale metabolic model of an organism or community that the file does not name: 5 reactions and 11 genes.
The model file names no subsystems; reactions are grouped by the subsystem or pathway that their identifiers have in BiGG, VMH, KEGG or MetaCyc, so a group may be only a fragment of its pathway.

1. hydrogen-sulfide:NADP+ oxidoreductase, EC 1.8.1.2, 1.8.2.2
   3 H2O + 3 NADP + H2S ⇌ 3 NADPH + 3 H+ + Sulfite  (cytosol)
   Genes: psimiae_utrecht_RASTtk.CDS.2441
   Rhea 13803, 13804; KEGG R00858; MetaNetX MNXR104650

2. thiosulfate:cyanide sulfurtranserase, EC 2.8.1.1
   HCN + H2S2O3 ⇌ H+ + Sulfite + Thiocyanate  (cytosol)
   Genes: psimiae_utrecht_RASTtk.CDS.5123 or (psimiae_utrecht_RASTtk.CDS.5329 and psimiae_utrecht_RASTtk.CDS.488)
   Rhea 16882, 16884; KEGG R01931; MetaNetX MNXR138187

3. AMP,sulfite:thioredoxin-disulfide oxidoreductase(adenosine-5'-phosphosulfate-forming), EC 1.8.4.10
   APS + trdrd → AMP + H+ + Sulfite + trdox  (cytosol)
   Genes: psimiae_utrecht_RASTtk.CDS.4190
   Rhea 21979; KEGG R07176; MetaNetX MNXR95901

4. adenosine 3',5'-bisphosphate,sulfite:oxidized-thioredoxin oxidoreductase (3'-phosphoadenosine-5'-phosphosulfate -forming), EC 1.8.4.8
   3-phosphoadenylylsulfate + trdrd → Adenosine 3-5-bisphosphate + H+ + Sulfite + trdox  (cytosol)
   Genes: psimiae_utrecht_RASTtk.CDS.4190 or (psimiae_utrecht_RASTtk.CDS.3873 and psimiae_utrecht_RASTtk.CDS.3258 and psimiae_utrecht_RASTtk.CDS.5441 and psimiae_utrecht_RASTtk.CDS.3798)
   KEGG R02021; MetaNetX MNXR102376

5. FMNH2-dependent monooxygenase (methanesulfonate), EC 1.14.14.34
   O2 + FMNH2 + methanesulfonate → H2O + FMN + Formaldehyde + H+ + Sulfite  (cytosol)
   Genes: psimiae_utrecht_RASTtk.CDS.5398 and psimiae_utrecht_RASTtk.CDS.1881
   Rhea 29308, 29310; KEGG R10206; MetaNetX MNXR99487

Genes: psimiae_utrecht_RASTtk.CDS.2441, psimiae_utrecht_RASTtk.CDS.4190, psimiae_utrecht_RASTtk.CDS.5123, psimiae_utrecht_RASTtk.CDS.5329, psimiae_utrecht_RASTtk.CDS.488, psimiae_utrecht_RASTtk.CDS.3873, psimiae_utrecht_RASTtk.CDS.3258, psimiae_utrecht_RASTtk.CDS.5441, psimiae_utrecht_RASTtk.CDS.3798, psimiae_utrecht_RASTtk.CDS.5398, psimiae_utrecht_RASTtk.CDS.1881

Subsystem: Sulfur metabolism